Phenylobacterium-zucineum (paromita98/RECONSTRUCTION-OF-GENOME-SCALE-METABOLIC-MODEL): adenosine ribonucleotides de novo biosynthesis
Organism: Phenylobacterium zucineum
5 reactions and 3 genes.

1. ATP:AMP phosphotransferase, EC 2.7.4.3
   H+ + ATP + AMP ⇌ 2 ADP  (cytosol)
   Genes: NC_011144_1_1430258_1430818

2. IMP:L-aspartate ligase (GDP-forming), EC 6.3.4.4
   IMP + GTP + L-Aspartate → 2 H+ + Phosphate + GDP + Adenylosuccinate  (cytosol)
   Genes: NC_011144_1_412219_413502

3. N6-(1,2-dicarboxyethyl)AMP AMP-lyase (fumarate-forming), EC 4.3.2.2
   Adenylosuccinate ⇌ AMP + Fumarate  (cytosol)
   Genes: NC_011144_1_1134761_1133478

4. 1-(5'-Phosphoribosyl)-5-amino-4-(N-succinocarboxamide)-imidazole AMP-lyase, EC 4.3.2.2
   SAICAR ⇌ H+ + Fumarate + AICAR  (cytosol)
   Genes: NC_011144_1_1134761_1133478

5. ATP:dAMP phosphotransferase, EC 2.7.4.3
   H+ + ATP + dAMP ⇌ ADP + dADP  (cytosol)
   Genes: NC_011144_1_1430258_1430818